Cholesterol metabolism in an organism or community that the file does not name
Subsystem of iRC1080 (opencobra/m_model_collection), a genome-scale metabolic model of an organism or community that the file does not name. It holds 5 reactions and 5 genes.
The model file names no subsystems; reactions are grouped by the subsystem or pathway that their identifiers have in BiGG, VMH, KEGG or MetaCyc, so a group may be only a fragment of its pathway.

1. 5alpha-cholest-7-en-3beta-ol delta7-delta8-isomerase (CHLSTD78I), EC 5.3.3.5
   Zymostenol -> Lathosterol  (cytosol)
   Genes: CRv4_Au5.s12.g4221.t1 or CRv4_Au5.s12.g4222.t1

2. lathosterol, NADPH:oxygen 5-oxidoreductase (LTHSTRLOR), EC 1.14.21.6
   O2 + NADPH + H+ + Lathosterol -> 2 H2O + Cholesta-5,7-dien-3beta-ol + NADP+  (cytosol)
   Genes: CRv4_Au5.s16.g6338.t1

3. desmosterol reductase (DSMSTOLR), EC 1.3.1.72
   NADPH + H+ + Desmosterol -> Cholesterol + NADP+  (cytosol)

4. lanosterol,NADPH:oxygen oxidoreductase (14-methyl cleaving) (LNS14DM)
   3 O2 + 3 NADPH + 2 H+ + Lanosterol <-> 4 H2O + 4,4-Dimethyl-5alpha-cholesta-8,14,24-trien-3beta-ol + Formate + 3 NADP+  (cytosol)
   Genes: CRv4_Au5.s2.g8646.t1

5. squalene monooxygenase (SMO), EC 1.14.13.132, 1.14.14.17, 1.14.99.7
   H+ + NADPH + O2 + Squalene <-> H2O + (S)-Squalene-2,3-epoxide + NADP+  (cytosol)
   Genes: CRv4_Au5.s15.g5960.t1

Genes: CRv4_Au5.s12.g4221.t1, CRv4_Au5.s12.g4222.t1, CRv4_Au5.s2.g8646.t1, CRv4_Au5.s16.g6338.t1, CRv4_Au5.s15.g5960.t1